One subsystem of iRC1080 (opencobra/m_model_collection), a genome-scale metabolic model of an organism or community that the file does not name: 7 reactions and 9 genes.
The model file names no subsystems; reactions are grouped by the subsystem or pathway that their identifiers have in BiGG, VMH, KEGG or MetaCyc, so a group may be only a fragment of its pathway.

1. 3-sulfinopyruvate hydrolase (spontaneous), chloroplast, EC 3.13.1
   H2O + 3-Sulfinopyruvate → Pyruvate + HSO3-  (chloroplast)

2. O3-Acetyl-L-serine acetate-lyase (adding hydrogen sulfide), cytosol, EC 2.5.1.47
   Thiosulfate + O-Acetyl-L-serine → Acetate + S-Sulfo-L-cysteine + H+  (cytosol)
   Genes: CRv4_Au5.s16.g6345.t1 [CRv4_Au5_DOT_s16_DOT_g6345_DOT_t1] or CRv4_Au5.s16.g6764.t1 [CRv4_Au5_DOT_s16_DOT_g6764_DOT_t1] or CRv4_Au5.s16.g6764.t2 [CRv4_Au5_DOT_s16_DOT_g6764_DOT_t2] or CRv4_Au5.s3.g10608.t1 [CRv4_Au5_DOT_s3_DOT_g10608_DOT_t1] or CRv4_Au5.s8.g14815.t1 [CRv4_Au5_DOT_s8_DOT_g14815_DOT_t1] or CRv4_Au5.s60.g12367.t1 [CRv4_Au5_DOT_s60_DOT_g12367_DOT_t1]

3. O3-Acetyl-L-serine acetate-lyase (adding hydrogen sulfide), chloroplast, EC 2.5.1.47
   Thiosulfate + O-Acetyl-L-serine → H+ + S-Sulfo-L-cysteine + Acetate  (chloroplast)
   Genes: CRv4_Au5.s16.g6764.t1 [CRv4_Au5_DOT_s16_DOT_g6764_DOT_t1] or CRv4_Au5.s16.g6764.t2 [CRv4_Au5_DOT_s16_DOT_g6764_DOT_t2] or CRv4_Au5.s3.g10608.t1 [CRv4_Au5_DOT_s3_DOT_g10608_DOT_t1] or CRv4_Au5.s60.g12367.t1 [CRv4_Au5_DOT_s60_DOT_g12367_DOT_t1]

4. O3-Acetyl-L-serine acetate-lyase (adding hydrogen sulfide), mitochondria, EC 2.5.1.47
   O-Acetyl-L-serine + Thiosulfate → H+ + Acetate + S-Sulfo-L-cysteine  (mitochondria)
   Genes: CRv4_Au5.s16.g6764.t1 [CRv4_Au5_DOT_s16_DOT_g6764_DOT_t1] or CRv4_Au5.s16.g6764.t2 [CRv4_Au5_DOT_s16_DOT_g6764_DOT_t2] or CRv4_Au5.s3.g10608.t1 [CRv4_Au5_DOT_s3_DOT_g10608_DOT_t1] or CRv4_Au5.s8.g14815.t1 [CRv4_Au5_DOT_s8_DOT_g14815_DOT_t1]

5. O-Succinyl-L-homoserine succinate-lyase (adding cysteine), EC 2.5.1.48
   O-Succinyl-L-homoserine + L-Cysteine → H+ + Succinate + L-Cystathionine  (chloroplast)
   Genes: CRv4_Au5.s60.g12367.t1 [CRv4_Au5_DOT_s60_DOT_g12367_DOT_t1]

6. O-succinyl-L-homoserine succinate-lyase (adding hydrogen sulfide), EC 2.5.1.-, 2.5.1.48
   O-Succinyl-L-homoserine + Hydrogen sulfide → L-Homocysteine + Succinate  (chloroplast)
   Genes: CRv4_Au5.s60.g12367.t1 [CRv4_Au5_DOT_s60_DOT_g12367_DOT_t1] or CRv4_Au5.s6.g12661.t1 [CRv4_Au5_DOT_s6_DOT_g12661_DOT_t1] or CRv4_Au5.s6.g12662.t1 [CRv4_Au5_DOT_s6_DOT_g12662_DOT_t1] or CRv4_Au5.s6.g12663.t1 [CRv4_Au5_DOT_s6_DOT_g12663_DOT_t1]

7. O-Succinyl-L-homoserine succinate-lyase (deaminating;2-oxobutanoate-forming), EC 2.5.1.48, 4.2.99.9, 4.3.1
   O-Succinyl-L-homoserine + H2O → H+ + Ammonium + 2-Oxobutanoate + Succinate  (chloroplast)
   Genes: CRv4_Au5.s60.g12367.t1 [CRv4_Au5_DOT_s60_DOT_g12367_DOT_t1]

Genes: CRv4_Au5.s16.g6345.t1, CRv4_Au5.s16.g6764.t1, CRv4_Au5.s16.g6764.t2, CRv4_Au5.s3.g10608.t1, CRv4_Au5.s8.g14815.t1, CRv4_Au5.s60.g12367.t1, CRv4_Au5.s6.g12661.t1, CRv4_Au5.s6.g12662.t1, CRv4_Au5.s6.g12663.t1

Subsystem: Cysteine and methionine metabolism